One subsystem of new_model_v2 (LewisLabUCSD/celegans_reconciliation), a genome-scale metabolic model of an organism or community that the file does not name: 3 reactions and 5 genes.

1. UDP-N-acetyl-D-glucosamine:phosphatidylinositol N-acetyl-D-glucosaminyltransferase
   Phosphatidylinositol + UDP-N-acetyl-D-glucosamine <-> H+ + UDP + N-Acetyl-D-glucosaminylphosphatidylinositol  (cytosol)
   Genes: F01G4.5 or T20D3.8 or D2085.6

2. N-Acetyl-D-glucosaminylphosphatidylinositol acetyhydrolase
   H2O + N-Acetyl-D-glucosaminylphosphatidylinositol <-> Acetate + D-glucosaminylphosphatidylinositol  (cytosol)
   Genes: Y52B11C.1

3. D-Glucosaminylphosphatidylinositol demand
   D-glucosaminylphosphatidylinositol ->  (cytosol)
   Genes: NA

Genes: F01G4.5, T20D3.8, D2085.6, Y52B11C.1, NA

Subsystem: Glycosylphosphatidylinositol(GPI)-anchor biosynthesis